Pathway: Lysine degradation - Cryptococcus deneoformans B-3501A
KEGG pathway cnb00310
Organism: Cryptococcus deneoformans B-3501A (Eukaryotes > Fungi > Basidiomycetes > Tremellomycetes)
The steps and any description are KEGG's general ones. This genome's genes are matched to them by orthology.
Class: Metabolism > Amino acid metabolism

## Lysine degradation, lysine => saccharopine => acetoacetyl-CoA (module M00032, partly present)
(1) L-Lysine => N6-(L-1,3-Dicarboxypropyl)-L-lysine. N6-(L-1,3-Dicarboxypropyl)-L-lysine + NADP+ + H2O <=> L-Lysine + 2-Oxoglutarate + NADPH + H+ (R00716, EC 1.5.1.8). Catalysed by alpha-aminoadipic semialdehyde synthase: CNBA2210.
(2) N6-(L-1,3-Dicarboxypropyl)-L-lysine <=> L-2-Aminoadipate 6-semialdehyde. N6-(L-1,3-Dicarboxypropyl)-L-lysine + NAD+ + H2O <=> L-Glutamate + L-2-Aminoadipate 6-semialdehyde + NADH + H+ (R02313, EC 1.5.1.9). Catalysed by alpha-aminoadipic semialdehyde synthase: CNBA2210.
(3) L-2-Aminoadipate 6-semialdehyde => L-2-Aminoadipate. L-2-Aminoadipate 6-semialdehyde + NAD+ + H2O <=> L-2-Aminoadipate + NADH + H+ (R03102, EC 1.2.1.31). Catalysed by aldehyde dehydrogenase family 7 member A1: CNBA6940. Alternatively: L-2-Aminoadipate 6-semialdehyde + NADP+ + H2O <=> L-2-Aminoadipate + NADPH + H+ (R03103, EC 1.2.1.31). Catalysed by aldehyde dehydrogenase family 7 member A1: CNBA6940.
(4) L-2-Aminoadipate <=> 2-Oxoadipate. Reaction R01939. No gene is listed for this step.
(5) 2-Oxoadipate + Enzyme N6-(lipoyl)lysine => [Dihydrolipoyllysine-residue succinyltransferase] S-glutaryldihydrolipoyllysine. Reaction R01940 or R13166 then R13167. No gene is listed for this step.
(6) [Dihydrolipoyllysine-residue succinyltransferase] S-glutaryldihydrolipoyllysine => Glutaryl-CoA. Glutaryl-CoA + Enzyme N6-(dihydrolipoyl)lysine <=> CoA + [Dihydrolipoyllysine-residue succinyltransferase] S-glutaryldihydrolipoyllysine (R02571, EC 2.3.1.61). Catalysed by 2-oxoglutarate dehydrogenase E2 component (dihydrolipoamide succinyltransferase): CNBB4720.
- Alternative to steps 5-6: 2-Oxoadipate => Glutaryl-CoA. 2-Oxoadipate + CoA + NAD+ <=> Glutaryl-CoA + CO2 + NADH + H+ (R01933, EC 1.2.1.-). Catalysed by dihydrolipoyl dehydrogenase: CNBD0550; 2-oxoglutarate dehydrogenase E2 component (dihydrolipoamide succinyltransferase): CNBB4720.
(7) New starting compound: Enzyme N6-(dihydrolipoyl)lysine => Enzyme N6-(lipoyl)lysine. Enzyme N6-(dihydrolipoyl)lysine + NAD+ <=> Enzyme N6-(lipoyl)lysine + NADH + H+ (R07618, EC 1.8.1.4). Catalysed by dihydrolipoyl dehydrogenase: CNBD0550.
(8) From the product of step 6: Glutaryl-CoA => Crotonoyl-CoA. Glutaryl-CoA + Electron-transferring flavoprotein <=> Crotonoyl-CoA + Reduced electron-transferring flavoprotein + CO2 (R02488, EC 1.3.8.6). Catalysed by glutaryl-CoA dehydrogenase: CNBG1740.
(9) Crotonoyl-CoA => (S)-3-Hydroxybutanoyl-CoA. (S)-3-Hydroxybutanoyl-CoA <=> Crotonoyl-CoA + H2O (R03026, EC 4.2.1.17). Catalysed by enoyl-CoA hydratase: CNBH0240.
(10) (S)-3-Hydroxybutanoyl-CoA <=> Acetoacetyl-CoA. (S)-3-Hydroxybutanoyl-CoA + NAD+ <=> Acetoacetyl-CoA + NADH + H+ (R01975, EC 1.1.1.35). Catalysed by 3-hydroxyacyl-CoA dehydrogenase: CNBC3610, CNBH2290, CNBL0440.

## Further reactions
- 5-Oxopentanoate <=> Glutarate. 5-Oxopentanoate + NAD+ + H2O <=> Glutarate + NADH + H+ (R02401, EC 1.2.1.20). Catalysed by succinate-semialdehyde dehydrogenase / glutarate-semialdehyde dehydrogenase: CNBH0860, CNBD4750.
- Acetoacetyl-CoA => Acetyl-CoA. 2 Acetyl-CoA <=> CoA + Acetoacetyl-CoA (R00238, EC 2.3.1.9). Catalysed by acetyl-CoA C-acetyltransferase: CNBC1890.
- L-Lysine => N6-(L-1,3-Dicarboxypropyl)-L-lysine. N6-(L-1,3-Dicarboxypropyl)-L-lysine + NAD+ + H2O <=> L-Lysine + 2-Oxoglutarate + NADH + H+ (R00715, EC 1.5.1.7). Catalysed by saccharopine dehydrogenase (NAD+, L-lysine forming): CNBD0140.
- N6-(L-1,3-Dicarboxypropyl)-L-lysine <=> L-2-Aminoadipate 6-semialdehyde. N6-(L-1,3-Dicarboxypropyl)-L-lysine + NADP+ + H2O <=> L-Glutamate + L-2-Aminoadipate 6-semialdehyde + NADPH + H+ (R02315, EC 1.5.1.10). Catalysed by spermidine synthase / saccharopine dehydrogenase (NADP+, L-glutamate-forming): CNBG3640.
- L-Pipecolate => (S)-2,3,4,5-Tetrahydropyridine-2-carboxylate. L-Pipecolate + Oxygen <=> (S)-2,3,4,5-Tetrahydropyridine-2-carboxylate + Hydrogen peroxide (R02204, EC 1.5.3.7). Catalysed by sarcosine oxidase / L-pipecolate oxidase: CNBC1250, CNBB5450, CNBI1780, CNBN0030, CNBI0160.
- Protein lysine => Protein N6-methyl-L-lysine. Protein lysine + S-Adenosyl-L-methionine <=> Protein N6-methyl-L-lysine + S-Adenosyl-L-homocysteine (R03875, EC 2.1.1.354, 2.1.1.355, 2.1.1.357, 2.1.1.359, 2.1.1.360). Catalysed by [histone H3]-lysine9 N-trimethyltransferase SUV39H: CNBL0680; [histone H3]-lysine4 N-trimethyltransferase SETD1: CNBD2720; [histone H3]-lysine79 N-trimethyltransferase: CNBK1310; [histone H3]-lysine36 N-dimethyltransferase SETMAR: CNBL0850; [histone H3]-lysine36 N-trimethyltransferase: CNBG0940.
- Protein N6-methyl-L-lysine => Protein N6,N6-dimethyl-L-lysine. S-Adenosyl-L-methionine + Protein N6-methyl-L-lysine <=> S-Adenosyl-L-homocysteine + Protein N6,N6-dimethyl-L-lysine (R04866, EC 2.1.1.354, 2.1.1.355, 2.1.1.357, 2.1.1.359, 2.1.1.360, 2.1.1.362). Catalysed by [histone H3]-lysine9 N-trimethyltransferase SUV39H: CNBL0680; [histone H3]-lysine4 N-trimethyltransferase SETD1: CNBD2720; [histone H3]-lysine79 N-trimethyltransferase: CNBK1310; [histone H4]-N-methyl-L-lysine20 N-methyltransferase: CNBC3500; [histone H3]-lysine36 N-dimethyltransferase SETMAR: CNBL0850; [histone H3]-lysine36 N-trimethyltransferase: CNBG0940.
- Protein N6,N6-dimethyl-L-lysine => Protein N6,N6,N6-trimethyl-L-lysine. S-Adenosyl-L-methionine + Protein N6,N6-dimethyl-L-lysine <=> S-Adenosyl-L-homocysteine + Protein N6,N6,N6-trimethyl-L-lysine (R04867, EC 2.1.1.354, 2.1.1.355, 2.1.1.359, 2.1.1.360). Catalysed by [histone H3]-lysine9 N-trimethyltransferase SUV39H: CNBL0680; [histone H3]-lysine4 N-trimethyltransferase SETD1: CNBD2720; [histone H3]-lysine79 N-trimethyltransferase: CNBK1310; [histone H3]-lysine36 N-trimethyltransferase: CNBG0940.
- N6,N6,N6-Trimethyl-L-lysine => (3S)-3-Hydroxy-N6,N6,N6-trimethyl-L-lysine. N6,N6,N6-Trimethyl-L-lysine + 2-Oxoglutarate + Oxygen <=> (3S)-3-Hydroxy-N6,N6,N6-trimethyl-L-lysine + Succinate + CO2 (R03451, EC 1.14.11.8). Catalysed by trimethyllysine dioxygenase: CNBF1730.
- 4-Trimethylammoniobutanal => 4-Trimethylammoniobutanoate. 4-Trimethylammoniobutanal + NAD+ + H2O <=> 4-Trimethylammoniobutanoate + NADH + H+ (R03283, EC 1.2.1.3). Catalysed by aldehyde dehydrogenase (NAD+): CNBF0940, CNBI1750, CNBD4300, CNBM0220, CNBM0290; aldehyde dehydrogenase family 7 member A1: CNBA6940.
- 4-Trimethylammoniobutanoate => Carnitine. 4-Trimethylammoniobutanoate + 2-Oxoglutarate + Oxygen <=> Carnitine + Succinate + CO2 (R02397, EC 1.14.11.1). Catalysed by gamma-butyrobetaine dioxygenase: CNBA3720.
